One subsystem of iCTH736 (maranasgroup/iCTH669), a genome-scale metabolic model of an organism or community that the file does not name: 12 reactions and 29 genes.
The model file names no subsystems; reactions are grouped by the subsystem or pathway that their identifiers have in BiGG, VMH, KEGG or MetaCyc, so a group may be only a fragment of its pathway.

reaction | equation | compartment | EC | gene rule | PMID
CO2 transporter via diffusion | CO2_e [extracellular space] <=> CO2_c [cytosol] | several | - | - | -
Isobutyl alcohol transport extracellular | Isobutyl alcohol c [cytosol] <=> Isobutyl alcohol e [extracellular space] | several | - | - | -
Xylitol transport via passive diffusion | Xylitol_e [extracellular space] <=> Xylitol_c [cytosol] | several | - | - | -
Ethanol transport via diffusion | Ethanol_c [cytosol] <=> Ethanol_e [extracellular space] | several | - | - | -
Phosphate/sodium symport | 2 Na plus e [extracellular space] + Phosphate_e [extracellular space] => 2 Na plus c [cytosol] + Phosphate_c [cytosol] | several | - | GenBank_Na/Pi__cotransporter_II__related_protein | -
ATPase | ATP_c [cytosol] + H2O_c [cytosol] + H plus c [cytosol] => ADP_c [cytosol] + 2 H plus e [extracellular space] + Phosphate_c [cytosol] | several | 3.6.1.3, 3.6.1.5, 3.6.1.8, 3.6.1.15 | CLO1313_RS01005_CDS_1 [CLO1313_RS01005] or (CLO1313_RS14915_CDS_1 [CLO1313_RS14915] and CLO1313_RS14920_CDS_1 [CLO1313_RS14920] and CLO1313_RS14925_CDS_1 [CLO1313_RS14925] and CLO1313_RS14930_CDS_1 [CLO1313_RS14930] and CLO1313_RS14935_CDS_1 [CLO1313_RS14935] and CLO1313_RS14940_CDS_1 [CLO1313_RS14940] and CLO1313_RS14945_CDS_1 [CLO1313_RS14945] and CLO1313_RS14950_CDS_1 [CLO1313_RS14950]) or (CLO1313_RS00975_CDS_1 [CLO1313_RS00975] and CLO1313_RS00980_CDS_1 [CLO1313_RS00980] and CLO1313_RS00985_CDS_1 [CLO1313_RS00985] and CLO1313_RS00990_CDS_1 [CLO1313_RS00990] and CLO1313_RS00995_CDS_1 [CLO1313_RS00995] and CLO1313_RS01000_CDS_1 [CLO1313_RS01000]) or CLO1313_RS01005_CDS_1 [CLO1313_RS01005] or CLO1313_RS01010_CDS_1 [CLO1313_RS01010] or CLO1313_RS10355_CDS_1 [CLO1313_RS10355] or CLO1313_RS14910_CDS_1 [CLO1313_RS14910] or CLO1313_RS14915_CDS_1 [CLO1313_RS14915] or CLO1313_RS14920_CDS_1 [CLO1313_RS14920] or CLO1313_RS14925_CDS_1 [CLO1313_RS14925] or CLO1313_RS05885_CDS_1 [CLO1313_RS05885] or CLO1313_RS06805_CDS_1 [CLO1313_RS06805] or CLO1313_RS05475_CDS_1 [CLO1313_RS05475] or CLO1313_RS14990_CDS_1 [CLO1313_RS14990] or CLO1313_RS09995_CDS_1 [CLO1313_RS09995] | -
L proline reversible transport via proton symport | H plus e [extracellular space] + L Proline e [extracellular space] <=> H plus c [cytosol] + L Proline c [cytosol] | several | - | CLO1313_RS07445_CDS_1 [CLO1313_RS07445] and CLO1313_RS07450_CDS_1 [CLO1313_RS07450] and CLO1313_RS07455_CDS_1 [CLO1313_RS07455] | -
D lactate transport via proton symport | H plus e [extracellular space] + L Lactate e [extracellular space] <=> H plus c [cytosol] + L Lactate c [cytosol] | several | - | - | -
Pyruvate transport in via proton symport | H plus e [extracellular space] + Pyruvate_e [extracellular space] <=> H plus c [cytosol] + Pyruvate_c [cytosol] | several | - | - | -
Citrate reversible transport via proton symport | Citrate_c [cytosol] + H plus c [cytosol] <=> Citrate_c [extracellular space] + H plus e [extracellular space] | several | - | CLO1313_RS03530_CDS_1 [CLO1313_RS03530] | -
Potassium transport via proton antiport | H plus e [extracellular space] + K plus c [cytosol] => H plus c [cytosol] + K plus e [extracellular space] | several | - | CLO1313_RS01770_CDS_1 [CLO1313_RS01770] | -
Acetate reversible transport via proton symport | Acetate_e [extracellular space] + H plus e [extracellular space] <=> Acetate_c [cytosol] + H plus c [cytosol] | several | - | - | -

Genes: CLO1313_RS01005_CDS_1, CLO1313_RS14915_CDS_1, CLO1313_RS14920_CDS_1, CLO1313_RS14925_CDS_1, CLO1313_RS14930_CDS_1, CLO1313_RS14935_CDS_1, CLO1313_RS14940_CDS_1, CLO1313_RS14945_CDS_1, CLO1313_RS14950_CDS_1, CLO1313_RS00975_CDS_1, CLO1313_RS00980_CDS_1, CLO1313_RS00985_CDS_1, CLO1313_RS00990_CDS_1, CLO1313_RS00995_CDS_1, CLO1313_RS01000_CDS_1, CLO1313_RS01010_CDS_1, CLO1313_RS10355_CDS_1, CLO1313_RS14910_CDS_1, CLO1313_RS05885_CDS_1, CLO1313_RS06805_CDS_1, CLO1313_RS05475_CDS_1, CLO1313_RS14990_CDS_1, CLO1313_RS09995_CDS_1, CLO1313_RS07445_CDS_1, CLO1313_RS07450_CDS_1, CLO1313_RS07455_CDS_1, CLO1313_RS01770_CDS_1, CLO1313_RS03530_CDS_1, GenBank_Na/Pi__cotransporter_II__related_protein

Subsystem: Transport, extracellular